Orth2011_E.coli_MetabolicNetwork (findCP/findCPcli): Cell Envelope Biosynthesis
Organism: Escherichia coli str. K-12 substr. MG1655
134 reactions and 37 genes.

1. 3-oxoacyl-[acyl-carrier-protein] reductase (n-C4:0) (3OAR40), EC 1.1.1.100
   Acetoacetyl-ACP + H+ + NADPH → (3R)-3-Hydroxyacyl-[acyl-carrier protein] + NADP+  (cytoplasm)
   Genes: fabG Closed in the default model.

2. 3-hydroxyacyl-[acyl-carrier-protein] dehydratase (n-C4:0) (3HAD40), EC 4.2.1.58
   (3R)-3-Hydroxyacyl-[acyl-carrier protein] → But-2-enoyl-[acyl-carrier protein] + H2O  (cytoplasm) Closed in the default model.

3. enoyl-[acyl-carrier-protein] reductase (NADH) (n-C4:0) (EAR40x), EC 2.3.1.-
   But-2-enoyl-[acyl-carrier protein] + H+ + NADH → Butyryl-ACP (n-C4:0ACP) + NAD+  (cytoplasm)
   Genes: fabI Closed in the default model.

4. 3-oxoacyl-[acyl-carrier-protein] synthase (n-C6:0) (3OAS60), EC 2.3.1.86
   Butyryl-ACP (n-C4:0ACP) + H+ + Malonyl-[acyl-carrier protein] → 3-Oxohexanoyl-[acyl-carrier protein] + acyl carrier protein + CO2  (cytoplasm) Closed in the default model.

5. 3-oxoacyl-[acyl-carrier-protein] reductase (n-C6:0) (3OAR60), EC 1.1.1.100, 2.3.1.-, 2.3.1.85
   3-Oxohexanoyl-[acyl-carrier protein] + H+ + NADPH → (R)-3-Hydroxyhexanoyl-[acyl-carrier protein] + NADP+  (cytoplasm)
   Genes: fabG Closed in the default model.

6. 3-hydroxyacyl-[acyl-carrier-protein] dehydratase (n-C6:0) (3HAD60), EC 2.3.1.-, 2.3.1.85, 2.3.1.86
   (R)-3-Hydroxyhexanoyl-[acyl-carrier protein] → H2O + trans-Hex-2-enoyl-[acyl-carrier protein]  (cytoplasm) Closed in the default model.

7. enoyl-[acyl-carrier-protein] reductase (NADH) (n-C6:0) (EAR60x), EC 2.3.1.-
   H+ + NADH + trans-Hex-2-enoyl-[acyl-carrier protein] → Hexanoyl-ACP (n-C6:0ACP) + NAD+  (cytoplasm)
   Genes: fabI Closed in the default model.

8. 3-oxoacyl-[acyl-carrier-protein] synthase (n-C8:0) (3OAS80), EC 2.3.1.86
   H+ + Hexanoyl-ACP (n-C6:0ACP) + Malonyl-[acyl-carrier protein] → 3-Oxooctanoyl-[acyl-carrier protein] + acyl carrier protein + CO2  (cytoplasm) Closed in the default model.

9. 3-oxoacyl-[acyl-carrier-protein] reductase (n-C8:0) (3OAR80), EC 1.1.1.100, 2.3.1.-, 2.3.1.85
   3-Oxooctanoyl-[acyl-carrier protein] + H+ + NADPH → (R)-3-Hydroxyoctanoyl-[acyl-carrier protein] + NADP+  (cytoplasm)
   Genes: fabG Closed in the default model.

10. 3-hydroxyacyl-[acyl-carrier-protein] dehydratase (n-C8:0) (3HAD80), EC 2.3.1.-, 2.3.1.85, 2.3.1.86
   (R)-3-Hydroxyoctanoyl-[acyl-carrier protein] → H2O + trans-Oct-2-enoyl-[acyl-carrier protein]  (cytoplasm) Closed in the default model.

11. enoyl-[acyl-carrier-protein] reductase (NADH) (n-C8:0) (EAR80x), EC 2.3.1.-
   H+ + NADH + trans-Oct-2-enoyl-[acyl-carrier protein] → NAD+ + Octanoyl-ACP (n-C8:0ACP)  (cytoplasm)
   Genes: fabI Closed in the default model.

12. 3-oxoacyl-[acyl-carrier-protein] synthase (n-C10:0) (3OAS100), EC 2.3.1.86
   H+ + Malonyl-[acyl-carrier protein] + Octanoyl-ACP (n-C8:0ACP) → 3-Oxodecanoyl-[acyl-carrier protein] + acyl carrier protein + CO2  (cytoplasm) Closed in the default model.

13. 3-oxoacyl-[acyl-carrier-protein] reductase (n-C10:0) (3OAR100), EC 1.1.1.100, 2.3.1.-, 2.3.1.85
   3-Oxodecanoyl-[acyl-carrier protein] + H+ + NADPH → (R)-3-Hydroxydecanoyl-[acyl-carrier protein] + NADP+  (cytoplasm)
   Genes: fabG Closed in the default model.

14. 3-hydroxyacyl-[acyl-carrier-protein] dehydratase (n-C10:0) (3HAD100), EC 2.3.1.-, 2.3.1.85, 2.3.1.86
   (R)-3-Hydroxydecanoyl-[acyl-carrier protein] → H2O + trans-Dec-2-enoyl-[acyl-carrier protein]  (cytoplasm) Closed in the default model.

15. enoyl-[acyl-carrier-protein] reductase (NADH) (n-C10:0) (EAR100x), EC 2.3.1.-
   H+ + NADH + trans-Dec-2-enoyl-[acyl-carrier protein] → Decanoyl-ACP (n-C10:0ACP) + NAD+  (cytoplasm)
   Genes: fabI Closed in the default model.

16. 3-oxoacyl-[acyl-carrier-protein] synthase (n-C12:0) (3OAS120), EC 2.3.1.86
   Decanoyl-ACP (n-C10:0ACP) + H+ + Malonyl-[acyl-carrier protein] → 3-Oxododecanoyl-[acyl-carrier protein] + acyl carrier protein + CO2  (cytoplasm) Closed in the default model.

17. 3-oxoacyl-[acyl-carrier-protein] reductase (n-C12:0) (3OAR120), EC 1.1.1.100, 2.3.1.-, 2.3.1.85
   3-Oxododecanoyl-[acyl-carrier protein] + H+ + NADPH → (R)-3-Hydroxydodecanoyl-[acyl-carrier protein] + NADP+  (cytoplasm)
   Genes: fabG Closed in the default model.

18. 3-hydroxyacyl-[acyl-carrier-protein] dehydratase (n-C12:0) (3HAD120), EC 2.3.1.-, 2.3.1.85, 2.3.1.86
   (R)-3-Hydroxydodecanoyl-[acyl-carrier protein] → H2O + trans-Dodec-2-enoyl-[acyl-carrier protein]  (cytoplasm) Closed in the default model.

19. enoyl-[acyl-carrier-protein] reductase (NADH) (n-C12:0) (EAR120x), EC 2.3.1.-
   H+ + NADH + trans-Dodec-2-enoyl-[acyl-carrier protein] → Dodecanoyl-ACP (n-C12:0ACP) + NAD+  (cytoplasm)
   Genes: fabI Closed in the default model.

20. 3-oxoacyl-[acyl-carrier-protein] synthase (n-C14:0) (3OAS140), EC 2.3.1.86
   Dodecanoyl-ACP (n-C12:0ACP) + H+ + Malonyl-[acyl-carrier protein] → 3-Oxotetradecanoyl-[acyl-carrier protein] + acyl carrier protein + CO2  (cytoplasm)

21. 3-oxoacyl-[acyl-carrier-protein] reductase (n-C14:0) (3OAR140), EC 1.1.1.100, 2.3.1.-, 2.3.1.85
   3-Oxotetradecanoyl-[acyl-carrier protein] + H+ + NADPH → (R)-3-Hydroxytetradecanoyl-[acyl-carrier protein] + NADP+  (cytoplasm)
   Genes: fabG

22. 3-hydroxyacyl-[acyl-carrier-protein] dehydratase (n-C14:0) (3HAD140), EC 2.3.1.-, 2.3.1.85, 2.3.1.86
   (R)-3-Hydroxytetradecanoyl-[acyl-carrier protein] → H2O + trans-Tetradec-2-enoyl-[acyl-carrier protein]  (cytoplasm) Closed in the default model.

23. enoyl-[acyl-carrier-protein] reductase (NADH) (n-C14:0) (EAR140x), EC 2.3.1.-
   H+ + NADH + trans-Tetradec-2-enoyl-[acyl-carrier protein] → Myristoyl-ACP (n-C14:0ACP) + NAD+  (cytoplasm)
   Genes: fabI Closed in the default model.

24. 3-oxoacyl-[acyl-carrier-protein] synthase (n-C16:0) (3OAS160), EC 2.3.1.86
   H+ + Malonyl-[acyl-carrier protein] + Myristoyl-ACP (n-C14:0ACP) → 3-Oxohexadecanoyl-[acyl-carrier protein] + acyl carrier protein + CO2  (cytoplasm) Closed in the default model.

25. 3-oxoacyl-[acyl-carrier-protein] reductase (n-C16:0) (3OAR160), EC 1.1.1.100, 2.3.1.-, 2.3.1.85
   3-Oxohexadecanoyl-[acyl-carrier protein] + H+ + NADPH → R-3-hydroxypalmitoyl-[acyl-carrier protein] + NADP+  (cytoplasm)
   Genes: fabG Closed in the default model.

26. 3-hydroxyacyl-[acyl-carrier-protein] dehydratase (n-C16:0) (3HAD160), EC 2.3.1.-, 2.3.1.85, 2.3.1.86
   R-3-hydroxypalmitoyl-[acyl-carrier protein] → H2O + trans-Hexadec-2-enoyl-[acyl-carrier protein]  (cytoplasm) Closed in the default model.

27. enoyl-[acyl-carrier-protein] reductase (NADH) (n-C16:0) (EAR160x), EC 1.3.1.9
   H+ + NADH + trans-Hexadec-2-enoyl-[acyl-carrier protein] → NAD+ + Palmitoyl-ACP (n-C16:0ACP)  (cytoplasm)
   Genes: fabI Closed in the default model.

28. 3-oxoacyl-[acyl-carrier-protein] synthase (n-C18:0) (3OAS180), EC 2.3.1.41
   H+ + Malonyl-[acyl-carrier protein] + Palmitoyl-ACP (n-C16:0ACP) → 3-Oxooctadecanoyl-[acyl-carrier protein] + acyl carrier protein + CO2  (cytoplasm) Closed in the default model.

29. 3-oxoacyl-[acyl-carrier-protein] reductase (n-C18:0) (3OAR180), EC 1.1.1.100
   3-Oxooctadecanoyl-[acyl-carrier protein] + H+ + NADPH → (R)-3-Hydroxyoctadecanoyl-[acyl-carrier protein] + NADP+  (cytoplasm)
   Genes: fabG Closed in the default model.

30. 3-hydroxyacyl-[acyl-carrier-protein] dehydratase (n-C18:0) (3HAD180), EC 2.3.1.-, 4.2.1.-, 4.2.1.61
   (R)-3-Hydroxyoctadecanoyl-[acyl-carrier protein] → H2O + trans-octadec-2-enoyl-[acyl-carrier protein]  (cytoplasm) Closed in the default model.

31. enoyl-[acyl-carrier-protein] reductase (NADH) (n-C18:0) (EAR180x), EC 1.3.1.9
   H+ + NADH + trans-octadec-2-enoyl-[acyl-carrier protein] → NAD+ + Octadecanoyl-ACP (n-C18:0ACP)  (cytoplasm)
   Genes: fabI Closed in the default model.

32. enoyl-[acyl-carrier-protein] reductase (NADPH) (n-C18:0) (EAR180y), EC 1.3.1.10
   H+ + NADPH + trans-octadec-2-enoyl-[acyl-carrier protein] → NADP+ + Octadecanoyl-ACP (n-C18:0ACP)  (cytoplasm)
   Genes: fabI Closed in the default model.

33. acyl-[acyl-carrier-protein] synthetase (n-C14:0) (AACPS1), EC 6.2.1.20
   acyl carrier protein + ATP + tetradecanoate (n-C14:0) → AMP + Myristoyl-ACP (n-C14:0ACP) + Diphosphate  (cytoplasm) Closed in the default model.

34. fatty-acyl-ACP hydrolase (FA140ACPHi), EC 3.1.2.14
   H2O + Myristoyl-ACP (n-C14:0ACP) → acyl carrier protein + H+ + tetradecanoate (n-C14:0)  (cytoplasm)
   Genes: acpH Closed in the default model.

35. acyl-[acyl-carrier-protein] synthetase  (n-C14:1) (AACPS2), EC 6.2.1.20
   acyl carrier protein + ATP + tetradecenoate (n-C14:1) → AMP + Diphosphate + cis-tetradec-7-enoyl-[acyl-carrier protein] (n-C14:1)  (cytoplasm) Closed in the default model.

36. 3-oxoacyl-[acyl-carrier-protein] synthase (n-C16:1) (3OAS161), EC 2.3.1.41
   H+ + Malonyl-[acyl-carrier protein] + cis-tetradec-7-enoyl-[acyl-carrier protein] (n-C14:1) → 3-oxo-cis-palm-9-eoyl-[acyl-carrier protein] + acyl carrier protein + CO2  (cytoplasm)
   Genes: fabB Closed in the default model.

37. 3-oxoacyl-[acyl-carrier-protein] reductase (n-C16:1) (3OAR161), EC 1.1.1.100
   3-oxo-cis-palm-9-eoyl-[acyl-carrier protein] + H+ + NADPH → (R)-3-hydroxy-cis-palm-9-eoyl-[acyl-carrier protein] + NADP+  (cytoplasm)
   Genes: fabG Closed in the default model.

38. 3-hydroxyacyl-[acyl-carrier-protein] dehydratase (n-C16:1) (3HAD161), EC 4.2.1.61
   (R)-3-hydroxy-cis-palm-9-eoyl-[acyl-carrier protein] → H2O + trans-3-cis-9-palmitoleoyl-[acyl-carrier protein]  (cytoplasm) Closed in the default model.

39. enoyl-[acyl-carrier-protein] reductase (NADH) (n-C16:1) (EAR161x), EC 1.3.1.9
   H+ + NADH + trans-3-cis-9-palmitoleoyl-[acyl-carrier protein] → cis-hexadec-9-enoyl-[acyl-carrier protein] (n-C16:1) + NAD+  (cytoplasm)
   Genes: fabI Closed in the default model.

40. 3-oxoacyl-[acyl-carrier-protein] synthase (n-C18:1) (3OAS181), EC 2.3.1.179
   H+ + cis-hexadec-9-enoyl-[acyl-carrier protein] (n-C16:1) + Malonyl-[acyl-carrier protein] → 3-oxo-cis-vacc-11-enoyl-[acyl-carrier protein] + acyl carrier protein + CO2  (cytoplasm)
   Genes: fabF Closed in the default model.

41. 3-oxoacyl-[acyl-carrier-protein] reductase (n-C18:1) (3OAR181), EC 1.1.1.100
   3-oxo-cis-vacc-11-enoyl-[acyl-carrier protein] + H+ + NADPH → (R)-3-hydroxy-cis-vacc-11-enoyl-[acyl-carrier protein] + NADP+  (cytoplasm)
   Genes: fabG Closed in the default model.

42. 3-hydroxyacyl-[acyl-carrier-protein] dehydratase (n-C18:1) (3HAD181), EC 4.2.1.61
   (R)-3-hydroxy-cis-vacc-11-enoyl-[acyl-carrier protein] → H2O + trans-3-cis-11-vacceoyl-[acyl-carrier protein]  (cytoplasm) Closed in the default model.

43. enoyl-[acyl-carrier-protein] reductase (NADH) (n-C18:1) (EAR181x), EC 1.3.1.9
   H+ + NADH + trans-3-cis-11-vacceoyl-[acyl-carrier protein] → NAD+ + cis-octadec-11-enoyl-[acyl-carrier protein] (n-C18:1)  (cytoplasm)
   Genes: fabI Closed in the default model.

44. enoyl-[acyl-carrier-protein] reductase (NADPH) (n-C18:1) (EAR181y), EC 1.3.1.10
   H+ + NADPH + trans-3-cis-11-vacceoyl-[acyl-carrier protein] → NADP+ + cis-octadec-11-enoyl-[acyl-carrier protein] (n-C18:1)  (cytoplasm)
   Genes: fabI Closed in the default model.

45. acyl-[acyl-carrier-protein] synthetase  (n-C16:0) (AACPS3), EC 6.2.1.20
   acyl carrier protein + ATP + Hexadecanoate (n-C16:0) → AMP + Palmitoyl-ACP (n-C16:0ACP) + Diphosphate  (cytoplasm)

46. fatty-acyl-ACP hydrolase (FA160ACPHi), EC 3.1.2.14
   H2O + Palmitoyl-ACP (n-C16:0ACP) → acyl carrier protein + H+ + Hexadecanoate (n-C16:0)  (cytoplasm)
   Genes: acpH Closed in the default model.

47. acyl-[acyl-carrier-protein] synthetase  (n-C16:1) (AACPS4)
   acyl carrier protein + ATP + Hexadecenoate (n-C16:1) → AMP + cis-hexadec-9-enoyl-[acyl-carrier protein] (n-C16:1) + Diphosphate  (cytoplasm)

48. fatty-acyl-ACP hydrolase (FA161ACPHi), EC 3.1.2.14
   H2O + cis-hexadec-9-enoyl-[acyl-carrier protein] (n-C16:1) → acyl carrier protein + H+ + Hexadecenoate (n-C16:1)  (cytoplasm)
   Genes: acpH Closed in the default model.

49. acyl-[acyl-carrier-protein] synthetase  (n-C18:1) (AACPS5)
   acyl carrier protein + ATP + octadecenoate (n-C18:1) → AMP + cis-octadec-11-enoyl-[acyl-carrier protein] (n-C18:1) + Diphosphate  (cytoplasm) Closed in the default model.

50. acyl-[acyl-carrier-protein] synthetase  (n-C18:0) (AACPS6), EC 6.2.1.20
   acyl carrier protein + ATP + octadecanoate (n-C18:0) → AMP + Octadecanoyl-ACP (n-C18:0ACP) + Diphosphate  (cytoplasm) Closed in the default model.

51. acyl-[acyl-carrier-protein] synthetase  (n-C12:0) (AACPS7), EC 6.2.1.
   acyl carrier protein + ATP + Dodecanoate (n-C12:0) → AMP + Dodecanoyl-ACP (n-C12:0ACP) + Diphosphate  (cytoplasm)

52. fatty-acyl-ACP hydrolase (FA120ACPHi), EC 3.1.2.21
   Dodecanoyl-ACP (n-C12:0ACP) + H2O → acyl carrier protein + Dodecanoate (n-C12:0) + H+  (cytoplasm)
   Genes: acpH Closed in the default model.

53. acyl-[acyl-carrier-protein] synthetase  (n-C10:0) (AACPS8), EC 6.2.1.20
   acyl carrier protein + ATP + Decanoate (n-C10:0) → AMP + Decanoyl-ACP (n-C10:0ACP) + Diphosphate  (cytoplasm) Closed in the default model.

54. fatty-acyl-ACP hydrolase (FA100ACPHi), EC 3.1.2.21
   Decanoyl-ACP (n-C10:0ACP) + H2O → acyl carrier protein + Decanoate (n-C10:0) + H+  (cytoplasm)
   Genes: acpH Closed in the default model.

55. acyl-[acyl-carrier-protein] synthetase  (n-C8:0) (AACPS9), EC 6.2.1.
   acyl carrier protein + ATP + octanoate (n-C8:0) → AMP + Octanoyl-ACP (n-C8:0ACP) + Diphosphate  (cytoplasm) Closed in the default model.

56. fatty-acyl-ACP hydrolase (FA80ACPHi), EC 3.1.2.21
   H2O + Octanoyl-ACP (n-C8:0ACP) → acyl carrier protein + H+ + octanoate (n-C8:0)  (cytoplasm)
   Genes: acpH Closed in the default model.

57. enoyl-[acyl-carrier-protein] reductase (NADPH) (n-C16:1) (EAR161y), EC 1.3.1.10
   H+ + NADPH + trans-3-cis-9-palmitoleoyl-[acyl-carrier protein] → cis-hexadec-9-enoyl-[acyl-carrier protein] (n-C16:1) + NADP+  (cytoplasm)
   Genes: fabI Closed in the default model.

58. fatty-acyl-ACP hydrolase (FA141ACPHi), EC 3.1.2.14
   H2O + cis-tetradec-7-enoyl-[acyl-carrier protein] (n-C14:1) → acyl carrier protein + H+ + tetradecenoate (n-C14:1)  (cytoplasm)
   Genes: acpH Closed in the default model.

59. enoyl-[acyl-carrier-protein] reductase (NADPH) (n-C16:0) (EAR160y), EC 1.3.1.10
   H+ + NADPH + trans-Hexadec-2-enoyl-[acyl-carrier protein] → NADP+ + Palmitoyl-ACP (n-C16:0ACP)  (cytoplasm)
   Genes: fabI Closed in the default model.

60. enoyl-[acyl-carrier-protein] reductase (NADPH) (n-C14:0) (EAR140y), EC 2.3.1.86
   H+ + NADPH + trans-Tetradec-2-enoyl-[acyl-carrier protein] → Myristoyl-ACP (n-C14:0ACP) + NADP+  (cytoplasm)
   Genes: fabI Closed in the default model.

61. enoyl-[acyl-carrier-protein] reductase (NADPH) (n-C12:0) (EAR120y), EC 2.3.1.86
   H+ + NADPH + trans-Dodec-2-enoyl-[acyl-carrier protein] → Dodecanoyl-ACP (n-C12:0ACP) + NADP+  (cytoplasm)
   Genes: fabI Closed in the default model.

62. enoyl-[acyl-carrier-protein] reductase (NADPH) (n-C10:0) (EAR100y), EC 2.3.1.86
   H+ + NADPH + trans-Dec-2-enoyl-[acyl-carrier protein] → Decanoyl-ACP (n-C10:0ACP) + NADP+  (cytoplasm)
   Genes: fabI Closed in the default model.

63. trans-2-decenoyl-ACP isomerase (T2DECAI)
   trans-Dec-2-enoyl-[acyl-carrier protein] → cis-dec-3-enoyl-[acyl-carrier protein] (n-C10:1)  (cytoplasm)
   Genes: fabA Closed in the default model.

64. 3-oxoacyl-[acyl-carrier-protein] synthase (n-C12:1) (3OAS121), EC 2.3.1.41
   cis-dec-3-enoyl-[acyl-carrier protein] (n-C10:1) + H+ + Malonyl-[acyl-carrier protein] → 3-oxo-cis-dodec-5-enoyl-[acyl-carrier protein] + acyl carrier protein + CO2  (cytoplasm)
   Genes: fabB Closed in the default model.

65. 3-oxoacyl-[acyl-carrier-protein] reductase (n-C12:1) (3OAR121), EC 1.1.1.100
   3-oxo-cis-dodec-5-enoyl-[acyl-carrier protein] + H+ + NADPH → (R)-3-hydroxy-cis-dodec-5-enoyl-[acyl-carrier protein] + NADP+  (cytoplasm)
   Genes: fabG Closed in the default model.

66. 3-hydroxyacyl-[acyl-carrier-protein] dehydratase (n-C12:1) (3HAD121), EC 4.2.1.61
   (R)-3-hydroxy-cis-dodec-5-enoyl-[acyl-carrier protein] → H2O + trans-3-cis-5-dodecenoyl-[acyl-carrier protein]  (cytoplasm) Closed in the default model.

67. enoyl-[acyl-carrier-protein] reductase (NADH) (n-C12:1) (EAR121x), EC 1.3.1.9
   H+ + NADH + trans-3-cis-5-dodecenoyl-[acyl-carrier protein] → cis-dodec-5-enoyl-[acyl-carrier protein] (n-C12:1) + NAD+  (cytoplasm)
   Genes: fabI Closed in the default model.

68. 3-oxoacyl-[acyl-carrier-protein] synthase (n-C14:1) (3OAS141), EC 2.3.1.41
   cis-dodec-5-enoyl-[acyl-carrier protein] (n-C12:1) + H+ + Malonyl-[acyl-carrier protein] → 3-oxo-cis-myristol-7-eoyl-[acyl-carrier protein] + acyl carrier protein + CO2  (cytoplasm)
   Genes: fabB Closed in the default model.

69. 3-oxoacyl-[acyl-carrier-protein] reductase (n-C14:1) (3OAR141), EC 1.1.1.100
   3-oxo-cis-myristol-7-eoyl-[acyl-carrier protein] + H+ + NADPH → (R)-3-hydroxy-cis-myristol-7-eoyl-[acyl-carrier protein] + NADP+  (cytoplasm)
   Genes: fabG Closed in the default model.

70. 3-hydroxyacyl-[acyl-carrier-protein] dehydratase (n-C14:1) (3HAD141), EC 4.2.1.61
   (R)-3-hydroxy-cis-myristol-7-eoyl-[acyl-carrier protein] → H2O + trans-3-cis-7-myristoleoyl-[acyl-carrier protein]  (cytoplasm) Closed in the default model.

71. enoyl-[acyl-carrier-protein] reductase (NADH) (n-C14:1) (EAR141x), EC 1.3.1.9
   H+ + NADH + trans-3-cis-7-myristoleoyl-[acyl-carrier protein] → NAD+ + cis-tetradec-7-enoyl-[acyl-carrier protein] (n-C14:1)  (cytoplasm)
   Genes: fabI Closed in the default model.

72. enoyl-[acyl-carrier-protein] reductase (NADPH) (n-C14:1) (EAR141y), EC 1.3.1.10
   H+ + NADPH + trans-3-cis-7-myristoleoyl-[acyl-carrier protein] → NADP+ + cis-tetradec-7-enoyl-[acyl-carrier protein] (n-C14:1)  (cytoplasm)
   Genes: fabI Closed in the default model.

73. enoyl-[acyl-carrier-protein] reductase (NADPH) (n-C12:1) (EAR121y), EC 1.3.1.10
   H+ + NADPH + trans-3-cis-5-dodecenoyl-[acyl-carrier protein] → cis-dodec-5-enoyl-[acyl-carrier protein] (n-C12:1) + NADP+  (cytoplasm)
   Genes: fabI Closed in the default model.

74. enoyl-[acyl-carrier-protein] reductase (NADPH) (n-C8:0) (EAR80y), EC 2.3.1.86
   H+ + NADPH + trans-Oct-2-enoyl-[acyl-carrier protein] → NADP+ + Octanoyl-ACP (n-C8:0ACP)  (cytoplasm)
   Genes: fabI Closed in the default model.

75. enoyl-[acyl-carrier-protein] reductase (NADPH) (n-C6:0) (EAR60y), EC 2.3.1.86
   H+ + NADPH + trans-Hex-2-enoyl-[acyl-carrier protein] → Hexanoyl-ACP (n-C6:0ACP) + NADP+  (cytoplasm)
   Genes: fabI Closed in the default model.

76. enoyl-[acyl-carrier-protein] reductase (NADPH) (n-C4:0) (EAR40y), EC 2.3.1.86
   But-2-enoyl-[acyl-carrier protein] + H+ + NADPH → Butyryl-ACP (n-C4:0ACP) + NADP+  (cytoplasm)
   Genes: fabI Closed in the default model.

77. D-alanine-D-alanine ligase (reversible) (ALAALAr), EC 6.3.2.4
   2 D-Alanine + ATP → ADP + D-Alanyl-D-alanine + H+ + Phosphate  (cytoplasm)

78. UDP-N-acetylmuramoyl-L-alanyl-D-glutamyl-meso-2,6-diaminopimeloyl-D-alanyl-D-alanine synthetase (UGMDDS), EC 6.3.2.10
   D-Alanyl-D-alanine + ATP + UDP-N-acetylmuramoyl-L-alanyl-D-gamma-glutamyl-meso-2,6-diaminopimelate → ADP + H+ + Phosphate + UDP-N-acetylmuramoyl-L-alanyl-D-glutamyl-meso-2,6-diaminopimeloyl-D-alanyl-D-alanine  (cytoplasm)
   Genes: murF

79. phospho-N-acetylmuramoyl-pentapeptide-transferase (meso-2,6-diaminopimelate) (PAPPT3), EC 2.7.8.13
   Undecaprenyl phosphate + UDP-N-acetylmuramoyl-L-alanyl-D-glutamyl-meso-2,6-diaminopimeloyl-D-alanyl-D-alanine → Undecaprenyl-diphospho-N-acetylmuramoyl-L-alanyl-D-glutamyl-meso-2,6-diaminopimeloyl-D-alanyl-D-alanine + UMP  (cytoplasm)
   Genes: mraY

80. UDP-N-acetylglucosamine-N-acetylmuramyl-(pentapeptide)pyrophosphoryl-undecaprenol N-acetylglucosamine transferase (UAGPT3), EC 2.4.1.227
   UDP-N-acetyl-D-glucosamine + Undecaprenyl-diphospho-N-acetylmuramoyl-L-alanyl-D-glutamyl-meso-2,6-diaminopimeloyl-D-alanyl-D-alanine → H+ + Undecaprenyl-diphospho-N-acetylmuramoyl-(N-acetylglucosamine)-L-ala-D-glu-meso-2,6-diaminopimeloyl-D-ala-D-ala + UDP  (cytoplasm)
   Genes: murG

81. Ethanolamine ammonia-lyase (ETHAAL), EC 4.3.1.7
   Ethanolamine → Acetaldehyde + Ammonium  (cytoplasm)

82. fatty-acid-CoA ligase (decanoate transport via vectoral Co-A coupling) (FACOAL100t2pp)
   ATP [cytoplasm] + CoA [cytoplasm] + H+ [periplasm] → AMP [cytoplasm] + Decanoyl-CoA (n-C10:0CoA) [cytoplasm] + H+ [cytoplasm] + Diphosphate [cytoplasm]

83. fatty-acid-CoA thioesterase (decanoate) (FACOAE100), EC 3.1.2.2
   Decanoyl-CoA (n-C10:0CoA) + H2O → CoA + Decanoate (n-C10:0) + H+  (cytoplasm)
   Genes: tesB Closed in the default model.

84. fatty-acid-CoA ligase (dodecanoate transport via vectoral Co-A coupling) (FACOAL120t2pp)
   ATP [cytoplasm] + CoA [cytoplasm] + Dodecanoate (n-C12:0) [periplasm] + H+ [periplasm] → AMP [cytoplasm] + Dodecanoyl-CoA (n-C12:0CoA) [cytoplasm] + H+ [cytoplasm] + Diphosphate [cytoplasm] Closed in the default model.

85. fatty-acid-CoA thioesterase (dodecanoate) (FACOAE120), EC 3.1.2.2
   Dodecanoyl-CoA (n-C12:0CoA) + H2O → CoA + Dodecanoate (n-C12:0) + H+  (cytoplasm)
   Genes: tesB

86. fatty-acid-CoA ligase (tetradecanoate transport via vectoral Co-A coupling) (FACOAL140t2pp)
   ATP [cytoplasm] + CoA [cytoplasm] + H+ [periplasm] + tetradecanoate (n-C14:0) [periplasm] → AMP [cytoplasm] + H+ [cytoplasm] + Diphosphate [cytoplasm] + Tetradecanoyl-CoA (n-C14:0CoA) [cytoplasm] Closed in the default model.

87. fatty-acid-CoA thioesterase (tetradecanoate) (FACOAE140), EC 3.1.2.2
   H2O + Tetradecanoyl-CoA (n-C14:0CoA) → CoA + H+ + tetradecanoate (n-C14:0)  (cytoplasm)
   Genes: tesB Closed in the default model.

88. fatty-acid-CoA ligase (tetradecenoate transport via vectoral Co-A coupling) (FACOAL141t2pp)
   ATP [cytoplasm] + CoA [cytoplasm] + H+ [periplasm] + tetradecenoate (n-C14:1) [periplasm] → AMP [cytoplasm] + H+ [cytoplasm] + Diphosphate [cytoplasm] + Tetradecenoyl-CoA (n-C14:1CoA) [cytoplasm] Closed in the default model.

89. fatty-acid-CoA thioesterase (tetradecenoate) (FACOAE141)
   H2O + Tetradecenoyl-CoA (n-C14:1CoA) → CoA + H+ + tetradecenoate (n-C14:1)  (cytoplasm)
   Genes: tesB

90. fatty-acid-CoA ligase (hexadecanoate transport via vectoral Co-A coupling) (FACOAL160t2pp)
   ATP [cytoplasm] + CoA [cytoplasm] + H+ [periplasm] + Hexadecanoate (n-C16:0) [periplasm] → AMP [cytoplasm] + H+ [cytoplasm] + Palmitoyl-CoA (n-C16:0CoA) [cytoplasm] + Diphosphate [cytoplasm] Closed in the default model.

91. fatty-acid-CoA thioesterase (hexadecanoate) (FACOAE160), EC 3.1.2.2, 3.1.2.22
   H2O + Palmitoyl-CoA (n-C16:0CoA) → CoA + H+ + Hexadecanoate (n-C16:0)  (cytoplasm)
   Genes: tesB

92. fatty-acid-CoA ligase (hexadecenoate transport via vectoral Co-A coupling) (FACOAL161t2pp)
   ATP [cytoplasm] + CoA [cytoplasm] + H+ [periplasm] + Hexadecenoate (n-C16:1) [periplasm] → AMP [cytoplasm] + H+ [cytoplasm] + Hexadecenoyl-CoA (n-C16:1CoA) [cytoplasm] + Diphosphate [cytoplasm] Closed in the default model.

93. fatty-acid-CoA thioesterase (hexadecenoate) (FACOAE161)
   H2O + Hexadecenoyl-CoA (n-C16:1CoA) → CoA + H+ + Hexadecenoate (n-C16:1)  (cytoplasm)
   Genes: tesB

94. fatty-acid-CoA ligase (octadecanoate transport via vectoral Co-A coupling) (FACOAL180t2pp)
   ATP [cytoplasm] + CoA [cytoplasm] + H+ [periplasm] + octadecanoate (n-C18:0) [periplasm] → AMP [cytoplasm] + H+ [cytoplasm] + Diphosphate [cytoplasm] + Stearoyl-CoA (n-C18:0CoA) [cytoplasm]

95. fatty-acid-CoA thioesterase (octadecanoate) (FACOAE180), EC 3.1.2.2
   H2O + Stearoyl-CoA (n-C18:0CoA) → CoA + H+ + octadecanoate (n-C18:0)  (cytoplasm)
   Genes: tesB Closed in the default model.

96. fatty-acid-CoA ligase (octadecenoate transport via vectoral Co-A coupling) (FACOAL181t2pp)
   ATP [cytoplasm] + CoA [cytoplasm] + H+ [periplasm] + octadecenoate (n-C18:1) [periplasm] → AMP [cytoplasm] + H+ [cytoplasm] + Octadecenoyl-CoA (n-C18:1CoA) [cytoplasm] + Diphosphate [cytoplasm]

97. fatty-acid-CoA thioesterase (octadecenoate) (FACOAE181)
   H2O + Octadecenoyl-CoA (n-C18:1CoA) → CoA + H+ + octadecenoate (n-C18:1)  (cytoplasm)
   Genes: tesB Closed in the default model.

98. fatty-acid-CoA ligase (hexanoate transport via vectoral Co-A coupling) (FACOAL60t2pp)
   ATP [cytoplasm] + CoA [cytoplasm] + H+ [periplasm] → AMP [cytoplasm] + H+ [cytoplasm] + Hexanoyl-CoA (n-C6:0CoA) [cytoplasm] + Diphosphate [cytoplasm] Closed in the default model.

99. fatty-acid-CoA thioesterase (hexanoate) (FACOAE60)
   H2O + Hexanoyl-CoA (n-C6:0CoA) → CoA + H+ + Hexanoate (n-C6:0)  (cytoplasm)
   Genes: tesB Closed in the default model.

100. fatty-acid-CoA ligase (octanoate transport via vectoral Co-A coupling) (FACOAL80t2pp)
   ATP [cytoplasm] + CoA [cytoplasm] + H+ [periplasm] → AMP [cytoplasm] + H+ [cytoplasm] + Octanoyl-CoA (n-C8:0CoA) [cytoplasm] + Diphosphate [cytoplasm] Closed in the default model.

101. fatty-acid-CoA thioesterase (octanoate) (FACOAE80)
   H2O + Octanoyl-CoA (n-C8:0CoA) → CoA + H+ + octanoate (n-C8:0)  (cytoplasm)
   Genes: tesB

102. glucose-1-phosphate thymidylyltransferase (G1PTT), EC 2.7.7.24
   dTTP + D-Glucose 1-phosphate + H+ → dTDPglucose + Diphosphate  (cytoplasm) Closed in the default model.

103. dTDPglucose 4,6-dehydratase (TDPGDH), EC 4.2.1.46
   dTDPglucose → dTDP-4-dehydro-6-deoxy-D-glucose + H2O  (cytoplasm) Closed in the default model.

104. dTDP-4-amino-4,6-dideoxy-D-glucose transaminase (TDPAGTA), EC 2.6.1.59
   dTDP-4-dehydro-6-deoxy-D-glucose + L-Glutamate → 2-Oxoglutarate + dTDP-4-amino-4,6-dideoxy-D-galactose  (cytoplasm)
   Genes: wecE Closed in the default model.

105. dTDP-4-amino-4,6-dideoxy-D-glucose acetyltransferase (TDPADGAT), EC 2.3.1.210
   Acetyl-CoA + dTDP-4-amino-4,6-dideoxy-D-galactose → CoA + dTDP-4-acetamido-4,6-dideoxy-D-galactose + H+  (cytoplasm)
   Genes: rffC Closed in the default model.

106. dTDP-N-4-acetamido-4,6-dideoxy-D-galactose transferase (AADDGT), EC 2.4.1.325
   dTDP-4-acetamido-4,6-dideoxy-D-galactose + Undecaprenyl-diphospho-N-acetylglucosamine-N-acetylmannosaminuronate → dTDP + H+ + Undecaprenyl-diphospho N-acetylglucosamine-N-acetylmannosaminuronate-N-acetamido-4,6-dideoxy-D-galactose  (cytoplasm)
   Genes: wecF Closed in the default model.

107. dTDP-4-dehydrorhamnose 3,5-epimerase (TDPDRE), EC 5.1.3.13
   dTDP-4-dehydro-6-deoxy-D-glucose → dTDP-4-dehydro-6-deoxy-L-mannose  (cytoplasm)
   Genes: rfbC Closed in the default model.

108. dTDP-4-dehydrorhamnose reductase (TDPDRR), EC 1.1.1.133
   dTDP-4-dehydro-6-deoxy-L-mannose + H+ + NADPH → dTDP-L-rhamnose + NADP+  (cytoplasm)
   Genes: rfbD Closed in the default model.

109. UTP-glucose-1-phosphate uridylyltransferase (irreversible) (GALUi), EC 2.7.7.64, 2.7.7.9
   D-Glucose 1-phosphate + H+ + UTP → Diphosphate + UDPglucose  (cytoplasm)
   Genes: galU Closed in the default model.

110. UDPglucose 6-dehydrogenase (UDPGD), EC 1.1.1.22
   H2O + 2 NAD+ + UDPglucose → 3 H+ + 2 NADH + UDP-D-glucuronate  (cytoplasm)
   Genes: ugd Closed in the default model.

111. glutamine-fructose-6-phosphate transaminase (GF6PTA), EC 2.6.1.16
   D-Fructose 6-phosphate + L-Glutamine → D-Glucosamine 6-phosphate + L-Glutamate  (cytoplasm)
   Genes: glmS

112. phosphoglucosamine mutase (PGAMT), EC 5.4.2.10
   D-Glucosamine 6-phosphate → D-Glucosamine 1-phosphate  (cytoplasm)
   Genes: glmM

113. glucosamine-1-phosphate N-acetyltransferase (G1PACT), EC 2.3.1.157, 2.3.1.4
   Acetyl-CoA + D-Glucosamine 1-phosphate → N-Acetyl-D-glucosamine 1-phosphate + CoA + H+  (cytoplasm)
   Genes: glmU

114. UDP-N-acetylglucosamine diphosphorylase (UAGDP), EC 2.7.7.23
   N-Acetyl-D-glucosamine 1-phosphate + H+ + UTP → Diphosphate + UDP-N-acetyl-D-glucosamine  (cytoplasm)
   Genes: glmU

115. UDP-N-acetylglucosamine:undecaprenylphosphate N-acetylglucosamine -1-phosphate transferase (ACGAMT)
   UDP-N-acetyl-D-glucosamine + Undecaprenyl phosphate → UMP + Undecaprenyl diphospho N-acetyl-glucosamine  (cytoplasm)
   Genes: wecA Closed in the default model.

116. UDP-N-acetyl-D-mannosaminuronic acid transferase (ACMAMUT), EC 2.4.1.180
   UDP-N-acetyl-D-mannosaminouronate + Undecaprenyl diphospho N-acetyl-glucosamine → H+ + UDP + Undecaprenyl-diphospho-N-acetylglucosamine-N-acetylmannosaminuronate  (cytoplasm)
   Genes: rffM Closed in the default model.

117. UDP-N-acetylglucosamine 1-carboxyvinyltransferase (UAGCVT), EC 2.5.1.7
   Phosphoenolpyruvate + UDP-N-acetyl-D-glucosamine → Phosphate + UDP-N-acetyl-3-O-(1-carboxyvinyl)-D-glucosamine  (cytoplasm)
   Genes: murA

118. UDP-N-acetylenolpyruvoylglucosamine reductase (UAPGR), EC 1.3.1.98
   H+ + NADPH + UDP-N-acetyl-3-O-(1-carboxyvinyl)-D-glucosamine → NADP+ + UDP-N-acetylmuramate  (cytoplasm)
   Genes: murB

119. UDP-N-acetylmuramoyl-L-alanine synthetase (UAMAS), EC 6.3.2.8
   L-Alanine + ATP + UDP-N-acetylmuramate → ADP + H+ + Phosphate + UDP-N-acetylmuramoyl-L-alanine  (cytoplasm)
   Genes: murC

120. UDP-N-acetylmuramoyl-L-alanyl-D-glutamate synthetase (UAMAGS), EC 6.3.2.9
   ATP + D-Glutamate + UDP-N-acetylmuramoyl-L-alanine → ADP + H+ + Phosphate + UDP-N-acetylmuramoyl-L-alanyl-D-glutamate  (cytoplasm)
   Genes: murD

121. UDP-N-acetylmuramoyl-L-alanyl-D-glutamyl-meso-2,6-diaminopimelate synthetase (UAAGDS), EC 6.3.2.13
   meso-2,6-Diaminoheptanedioate + ATP + UDP-N-acetylmuramoyl-L-alanyl-D-glutamate → ADP + H+ + Phosphate + UDP-N-acetylmuramoyl-L-alanyl-D-gamma-glutamyl-meso-2,6-diaminopimelate  (cytoplasm)
   Genes: murE

122. glutamate racemase (GLUR), EC 5.1.1.3
   L-Glutamate → D-Glutamate  (cytoplasm)
   Genes: murI

123. myo-inositol 1-phosphatase (MI1PP), EC 3.1.3.25
   H2O → Phosphate  (cytoplasm)
   Genes: suhB Closed in the default model.

124. UDP-N-acetyl-D-mannosamine oxidoreductase (UACMAMO), EC 1.1.1.336
   3 H+ + 2 NADH + UDP-N-acetyl-D-mannosaminouronate → H2O + 2 NAD+ + UDP-N-acetyl-D-mannosamine  (cytoplasm)
   Genes: wecC

125. UDP-N-acetylglucosamine 2-epimerase (UAG2E), EC 5.1.3.14
   UDP-N-acetyl-D-mannosamine → UDP-N-acetyl-D-glucosamine  (cytoplasm)
   Genes: wecB

126. undecaprenyl-diphosphatase (UDCPDP)
   H2O + Undecaprenyl diphosphate → H+ + Phosphate + Undecaprenyl phosphate  (cytoplasm)

127. undecaprenyl-diphosphatase (periplasm) (UDCPDPpp)
   H+ + Phosphate + Undecaprenyl phosphate → H2O + Undecaprenyl diphosphate  (periplasm)

128. UDPgalactopyranose mutase (UDPGALM), EC 5.4.99.9
   UDPgalactose → UDP-D-galacto-1,4-furanose  (cytoplasm)
   Genes: glf Closed in the default model.

129. GDP-4-dehydro-6-deoxy-D-mannose epimerase (GDMANE), EC 5
   GDP-4-dehydro-6-deoxy-D-mannose → GDP-4-oxo-L-fucose  (cytoplasm)
   Genes: fcl Closed in the default model.

130. GDP-4-oxo-L-fucose reductase (GOFUCR), EC 1.1.1.271
   GDP-4-oxo-L-fucose + H+ + NADPH → NADP+  (cytoplasm)
   Genes: fcl Closed in the default model.

131. GDP-mannose mannosyl hydrolase (GDPMNH)
   GDP-D-mannose + H2O → GDP + H+ + D-Mannose  (cytoplasm)
   Genes: gmm Closed in the default model.

132. GDP-mannose phyrophosphatase (GDPMNP), EC 3.6.1.-, 3.6.1.21
   GDP-D-mannose + H2O → GMP + 2 H+ + D-Mannose 1-phosphate  (cytoplasm)
   Genes: nudK Closed in the default model.

133. mannose-1-phosphate guanylyltransferase (GDP) (MAN1PT2), EC 2.7.7.22
   GDP + H+ + D-Mannose 1-phosphate → GDP-D-mannose + Phosphate  (cytoplasm)
   Genes: cpsB Closed in the default model.

134. GDP-D-mannose dehydratase (GMAND), EC 4.2.1.47
   GDP-D-mannose → GDP-4-dehydro-6-deoxy-D-mannose + H2O  (cytoplasm)
   Genes: gmd Closed in the default model.